L_lactis_NZ9000 (DriesClose/Validation-PaRMMoSaHN): L-histidine biosynthesis
Organism: an organism or community that the file does not name
11 reactions and 9 genes.

reaction | equation | compartment | EC | gene rule | PMID
rxn00789_c0: 1-(5-phospho-D-ribosyl)-ATP:diphosphate phospho-alpha-D-ribosyl-transferase | ATP + PRPP => PPi + H+ + Phosphoribosyl-ATP | cytosol | 2.4.2.17 | KDHFCO_06785 | -
rxn02834_c0: Phosphoribosyl-ATP pyrophosphohydrolase | H2O + Phosphoribosyl-ATP => PPi + 2 H+ + Phosphoribosyl-AMP | cytosol | 3.6.1.31 | KDHFCO_06750 | -
rxn02835_c0: 1-(5-phospho-D-ribosyl)-AMP 1,6-hydrolase | H2O + Phosphoribosyl-AMP <=> phosphoribosylformiminoaicar-phosphate | cytosol | 3.5.4.19 | KDHFCO_06750 | -
rxn03175_c0: N-(5'-Phospho-D-ribosylformimino)-5-amino-1- (5''-phospho-D-ribosyl)-4-imidazolecarboxamide ketol-isomerase | H+ + phosphoribosylformiminoaicar-phosphate <=> phosphoribulosylformimino-AICAR-phosphate | cytosol | 5.3.1.16 | KDHFCO_06760 | -
rxn03135_c0: Imidazole-glycerol-3-phosphate synthase | 2 H+ + L-Glutamate + D-erythro-imidazol-glycerol-phosphate + AICAR <=> L-Glutamine + phosphoribulosylformimino-AICAR-phosphate | cytosol | 4.3.2.10 | KDHFCO_06755 and KDHFCO_06765 | -
rxn02160_c0: L-Histidinol-phosphate phosphohydrolase | H2O + L-histidinol-phosphate => Phosphate + L-Histidinol | cytosol | 3.1.3.15 | KDHFCO_06745 | -
rxn00859_c0: L-Histidinol:NAD+ oxidoreductase | H2O + 2 NAD + L-Histidinol => 3 H+ + 2 NADH + L-Histidine | cytosol | 1.1.1.23 | KDHFCO_06780 | -
rxn02159_c0: L-Histidinol:NAD+ oxidoreductase | NAD + L-Histidinol <=> H+ + NADH + L-Histidinal | cytosol | 1.1.1.23 | KDHFCO_06780 | -
rxn00863_c0: L-Histidinal:NAD+ oxidoreductase | H2O + NAD + L-Histidinal => 2 H+ + NADH + L-Histidine | cytosol | 1.1.1.23 | KDHFCO_06780 | -
rxn02320_c0: 5-Amino-2-oxopentanoate:2-oxoglutarate aminotransferase | 2-Oxoglutarate + L-histidinol-phosphate <=> L-Glutamate + imidazole acetol-phosphate | cytosol | 2.6.1.9 | KDHFCO_06795 | -
rxn02473_c0: D-erythro-1-(Imidazol-4-yl)glycerol 3-phosphate hydro-lyase | D-erythro-imidazol-glycerol-phosphate => H2O + imidazole acetol-phosphate | cytosol | 4.2.1.19 | KDHFCO_06775 | -

Genes: KDHFCO_06785, KDHFCO_06780, KDHFCO_06745, KDHFCO_06795, KDHFCO_06775, KDHFCO_06750, KDHFCO_06755, KDHFCO_06765, KDHFCO_06760